AGORA2 Escherichia coli O104 H4 str 11 4522: Vitamin B2 metabolism
Organism: Escherichia coli O104 H4 str 11 4522
14 reactions and 18 genes.

- D-ribulose 5-phosphate(2-) -> 3,4-dihydroxy-2-butanone 4-phosphate + Formate + H+ in the cytosol. 3,4-Dihydroxy-2-butanone-4-phosphate synthase (EC 4.1.99.12), encoded by 1068615.3.1797_6.peg.
- 4-(1-D-Ribitylamino)-5-aminouracil + 3,4-dihydroxy-2-butanone 4-phosphate -> 6,7-Dimethyl-8-(1-D-ribityl)lumazine + 2 H2O + phosphate in the cytosol. riboflavin synthase (EC 2.5.1.9), encoded by 1068615.3.3753_8.peg.
- 2 6,7-Dimethyl-8-(1-D-ribityl)lumazine -> 4-(1-D-Ribitylamino)-5-aminouracil + Riboflavin in the cytosol. riboflavin synthase (EC 2.5.1.9), encoded by 1068615.3.134_10.peg.
- ATP + Riboflavin -> ADP + FMN + H+ in the cytosol. Riboflavin Kinase (EC 2.7.1.26), encoded by 1068615.3.3335_19_17.peg.
- ATP + FMN + H+ -> FAD + Diphosphate in the cytosol. FMN Adenylyltransferase (EC 2.7.7.2), encoded by 1068615.3.3335_19_17.peg.
- FMN + H+ + NADH -> Reduced FMN + NAD+ in the cytosol. FMN reductase (EC 1.5.1.29), encoded by WP_001028096.1 or EUIG_RS04575.
- 2,5-Diamino-6-(ribosylamino)-4-(3H)-pyrimidinone 5-phosphate + H2O + H+ -> 5-Amino-6-(5-phosphoribosylamino)uracil + Ammonium in the cytosol. diaminohydroxyphosphoribosylaminopryrimidine deaminase (25drapp) (EC 3.5.4.26), encoded by 1068615.3.3752_2_5.peg.
- 5-Amino-6-(5-phosphoribosylamino)uracil + H+ + NADPH -> 5-Amino-6-(5-phosphoribitylamino)uracil + NADP+ in the cytosol. 5-amino-6-(5-phosphoribosylamino)uracil reductase (EC 1.1.1.193), encoded by 1068615.3.3752_2_5.peg.
- 5-Amino-6-(5-phosphoribitylamino)uracil + H2O -> 4-(1-D-Ribitylamino)-5-aminouracil + phosphate in the cytosol. pyrimidine phosphatase (EC 3.1.3.-), encoded by WP_001299673.1.
- 4 Fe2+ + 4 H+ + O2 -> 4 Fe3+ + 2 H2O in the cytosol. Ferroxidase (EC 1.16.3.1), encoded by EUIG_RS05210.
- GTP + 3 H2O -> 2,5-Diamino-6-hydroxy-4-(5-phosphoribosylamino)-pyrimidine + Formate + 2 H+ + Diphosphate in the cytosol. GTP cyclohydrolase II (EC 3.5.4.25), encoded by 1068615.3.4876.peg.
- 2,5-Diamino-6-hydroxy-4-(5-phosphoribosylamino)-pyrimidine + H2O + H+ -> 5-Amino-6-(5-phosphoribosylamino)uracil + Ammonium in the cytosol. diaminohydroxyphosphoribosylaminopyrimidine deaminase (EC 3.5.4.26), encoded by (EUIG_RS07305 and EUIG_RS07305) or (EUIG_RS17690 or WP_001295158.1).
- ATP + GTP -> AMP + Guanosine 3-diphosphate 5-triphosphate + H+ in the cytosol. GTP diphosphokinase (EC 2.7.6.5), encoded by EUIG_RS18200 or EUIG_RS13465 or WP_000226815.1.
- H2O + NMN -> phosphate + N-Ribosylnicotinamide in the cytosol. 5-Nucleotidase (dTMP) (EC 3.1.3.35, 3.1.3.5, 3.1.3.89), encoded by EUIG_RS06965 or EUIG_RS11215.